One subsystem of 1333651.0 (lanl/friendlyNets), a genome-scale metabolic model of Bifidobacterium moukalabense: 48 reactions and 28 genes.
The model file names no subsystems; reactions are grouped by the subsystem or pathway that their identifiers have in BiGG, VMH, KEGG or MetaCyc, so a group may be only a fragment of its pathway.

reaction | equation | compartment | EC | gene rule | PMID
ATP:CMP phosphotransferase | ATP + CMP + H+ <=> ADP + CDP | cytosol | 2.7.4.14, 2.7.4.25 | WP_034875355.1 or WP_137656014.1 | -
ATP:CDP phosphotransferase | ATP + CDP => ADP + CTP | cytosol | 2.7.4.6 | - | -
2'-Deoxyuridine 5'-triphosphate:oxydized-thioredoxin 2'-oxidoreductase | trdrd + CTP => trdox + H2O + dCTP | cytosol | 1.17.4.2 | WP_034874590.1 | -
dCTP:cytidine 5'-phosphotransferase | dCTP + Cytidine <=> CMP + H+ + dCDP | cytosol | 2.7.1.48 | WP_137655837.1 | -
ATP:dCMP phosphotransferase | dCMP + ATP + H+ <=> dCDP + ADP | cytosol | 2.7.4.14, 2.7.4.25 | WP_034875355.1 or WP_137656014.1 | -
dCTP:uridine 5'-phosphotransferase | Uridine + dCTP <=> H+ + UMP + dCDP | cytosol | 2.7.1.48 | WP_137655837.1 | -
dATP:uridine 5'-phosphotransferase | dATP + Uridine <=> dADP + H+ + UMP | cytosol | 2.7.1.48 | WP_137655837.1 | -
Uridine 5'-monophosphate phosphohydrolase | H2O + UMP => Phosphate + Uridine | cytosol | 3.1.3.5 | WP_034874602.1 or WP_137655856.1 | -
dTTP:uridine 5'-phosphotransferase | Uridine + TTP => H+ + UMP + dTDP | cytosol | 2.7.1.48 | WP_137655837.1 | -
dGTP:uridine 5'-phosphotransferase | dGTP + Uridine <=> H+ + UMP + dGDP | cytosol | 2.7.1.48 | WP_137655837.1 | -
ATP:UMP phosphotransferase | ATP + H+ + UMP <=> ADP + UDP | cytosol | 2.7.4.14, 2.7.4.22, 2.7.4.4 | WP_034875565.1 | -
dUTP:uridine 5'-phosphotransferase | Uridine + dUTP <=> H+ + UMP + dUDP | cytosol | 2.7.1.48 | WP_137655837.1 | -
dUTP:cytidine 5'-phosphotransferase | dUTP + Cytidine <=> dUDP + CMP + H+ | cytosol | 2.7.1.48 | WP_137655837.1 | -
ATP:dUMP phosphotransferase | ATP + H+ + dUMP <=> ADP + dUDP | cytosol | 2.7.4.4, 2.7.4.9 | WP_137654722.1 | -
dGTP:cytidine 5'-phosphotransferase | dGTP + Cytidine <=> CMP + H+ + dGDP | cytosol | 2.7.1.48 | WP_137655837.1 | -
ATP:dTMP phosphotransferase | ATP + H+ + dTMP <=> ADP + dTDP | cytosol | 2.7.4.12, 2.7.4.13, 2.7.4.9 | WP_137654722.1 | -
ATP:dTDP phosphotransferase | ATP + dTDP => ADP + TTP | cytosol | 2.7.4.6 | - | -
dTTP:cytidine 5'-phosphotransferase | TTP + Cytidine => CMP + H+ + dTDP | cytosol | 2.7.1.48 | WP_137655837.1 | -
UTP:uridine 5'-phosphotransferase | UTP + Uridine => UDP + H+ + UMP | cytosol | 2.7.1.48 | WP_137655837.1 | -
Uridine:phosphate alpha-D-ribosyltransferase | Phosphate + Uridine <=> Ribose 1-phosphate + Uracil | cytosol | 2.4.2.2, 2.4.2.3 | WP_137655809.1 | -
UMP:diphosphate phospho-alpha-D-ribosyltransferase | Uracil + PRPP => PPi + H+ + UMP | cytosol | 2.4.2.9 | WP_137652543.1 | -
deoxyuridine:orthophosphate 2-deoxy-D-ribosyltransferase | Phosphate + Deoxyuridine <=> Uracil + deoxyribose-1-phosphate | cytosol | 2.4.2.1, 2.4.2.23, 2.4.2.3 | WP_137655809.1 | -
thymidine:phosphate deoxy-alpha-D-ribosyltransferase | Thymidine + Phosphate <=> Thymine + deoxyribose-1-phosphate | cytosol | 2.4.2.2, 2.4.2.4 | WP_137655809.1 | -
Cytidine:orthophosphate alpha-D-ribosyltransferase | Phosphate + Cytidine <=> Cytosine + Ribose 1-phosphate | cytosol | 2.4.2.2 | WP_137655809.1 | -
Cytosine aminohydrolase | Cytosine + H2O + H+ => Uracil + NH3 | cytosol | 3.5.4.1 | WP_137655021.1 | -
dATP:cytidine 5'-phosphotransferase | dATP + Cytidine <=> CMP + H+ + dADP | cytosol | 2.7.1.48 | WP_137655837.1 | -
dCTP aminohydrolase (dUMP-forming) | 2 H2O + dCTP => dUMP + PPi + NH3 + H+ | cytosol | 3.5.4.30 | WP_034877546.1 | -
2'-Deoxyuridine 5'-monophosphate phosphohydrolase | H2O + dUMP => Deoxyuridine + Phosphate | cytosol | 3.1.3.5 | WP_034874602.1 or WP_137655856.1 | -
5,10-Methylenetetrahydrofolate:dUMP C-methyltransferase | 5-10-Methylenetetrahydrofolate + dUMP => dTMP + Dihydrofolate | cytosol | 2.1.1.45 | WP_034877462.1 | -
Thymidylate 5'-phosphohydrolase | dTMP + H2O => Phosphate + Thymidine | cytosol | 3.1.3.35, 3.1.3.5 | WP_034874602.1 or WP_137655856.1 | -
NADPH:oxidized-thioredoxin oxidoreductase | NADPH + H+ + trdox <=> NADP + trdrd | cytosol | 1.6.4.5, 1.8.1.9 | WP_137655560.1 | -
2'-Deoxyuridine 5'-triphosphate:oxydized-thioredoxin 2'-oxidoreductase | UTP + trdrd => H2O + dUTP + trdox | cytosol | 1.17.4.2 | WP_034874590.1 | -
dUTP nucleotidohydrolase | H2O + dUTP => PPi + 2 H+ + dUMP | cytosol | 3.6.1.19, 3.6.1.23 | WP_034873778.1 | -
CTP diphosphohydrolase (diphosphate-forming) | H2O + CTP => PPi + CMP + 2 H+ | cytosol | 3.6.1.-, 3.6.1.65, 3.6.1.8 | WP_171002662.1 | -
2'-Deoxycytidine 5'-monophosphate phosphohydrolase | H2O + dCMP => Deoxycytidine + Phosphate | cytosol | 3.1.3.-, 3.1.3.5 | WP_034874602.1 or WP_137655856.1 | -
(S)-Dihydroorotate amidohydrolase | H2O + S-Dihydroorotate <=> N-Carbamoyl-L-aspartate + H+ | cytosol | 3.5.2.3 | WP_137655992.1 | -
Cytidine-5'-monophosphate phosphohydrolase | H2O + CMP => Phosphate + Cytidine | cytosol | 3.1.3.5, 3.1.3.91 | WP_034874602.1 or WP_137655856.1 | -
5-Methylcytosine aminohydrolase | 5-Methylcytosine + H2O + H+ => NH3 + Thymine | cytosol | 3.5.4.1 | WP_137655021.1 | -
P1,P4-bis(5'-uridyl)-tetraphosphate uridylohydrolase | UppppU + H2O => UTP + H+ + UMP | cytosol | 3.6.1.17 | WP_137652306.1 | -
Uridine triphosphate pyrophosphohydrolase | H2O + UTP => PPi + 2 H+ + UMP | cytosol | 3.6.1.19, 3.6.1.8 | WP_171002662.1 | -
UTP:L-glutamine amido-ligase (ADP-forming) | H2O + ATP + L-Glutamine + UTP => ADP + Phosphate + L-Glutamate + CTP + 2 H+ | cytosol | 6.3.4.2 | WP_034875302.1 | -
UTP:ammonia ligase(ADP-forming) | ATP + NH3 + UTP => ADP + Phosphate + CTP + 2 H+ | cytosol | 6.3.4.2 | WP_034875302.1 | -
hydrogen-carbonate:L-glutamine amido-ligase (ADP-forming, carbamate-phosphorylating) | H2O + 2 ATP + L-Glutamine + H2CO3 => 2 ADP + Phosphate + L-Glutamate + 2 H+ + Carbamoylphosphate | cytosol | 6.3.5.5 | WP_034877191.1 and WP_034877189.1 | -
Carbamoyl-phosphate:L-aspartate carbamoyltransferase | L-Aspartate + Carbamoylphosphate => Phosphate + H+ + N-Carbamoyl-L-aspartate | cytosol | 2.1.3.2 | WP_171002086.1 or WP_034875405.1 | -
(S)-dihydroorotate:NAD+ oxidoreductase | NAD + S-Dihydroorotate <=> NADH + H+ + Orotate | cytosol | 1.3.1.14, 1.3.3.2 | WP_137655994.1 or WP_034875409.1 | -
Orotidine-5'-phosphate:diphosphate phospho-alpha-D-ribosyl-transferase | PRPP + Orotate => PPi + H+ + Orotidylic acid | cytosol | 2.4.2.10 | WP_171001970.1 | -
orotidine-5'-phosphate carboxy-lyase (UMP-forming) | Orotidylic acid + H+ => UMP + CO2 | cytosol | 4.1.1.23 | WP_137648285.1 or WP_137655993.1 | -
ATP:UDP phosphotransferase | ATP + UDP => ADP + UTP | cytosol | 2.7.4.6 | - | -

Genes: WP_034875355.1, WP_137656014.1, WP_137655837.1, WP_034874602.1, WP_137655856.1, WP_034874590.1, WP_137648285.1, WP_137655993.1, WP_137655021.1, WP_171001970.1, WP_137655992.1, WP_171002662.1, WP_137655809.1, WP_137652543.1, WP_034875302.1, WP_171002086.1, WP_034875405.1, WP_137652306.1, WP_034877191.1, WP_034877189.1, WP_034877546.1, WP_137655994.1, WP_034875409.1, WP_137654722.1, WP_034875565.1, WP_034873778.1, WP_137655560.1, WP_034877462.1

Subsystem: Pyrimidine metabolism